One subsystem of C_beijerinckii_791 (DriesClose/Validation-PaRMMoSaHN), a genome-scale metabolic model of an organism or community that the file does not name: 16 reactions and 13 genes.

reaction | equation | compartment | EC | gene rule | PMID
cellobiose glucohydrolase | H2O + CELB → 2 beta-D-Glucose | cytosol | 3.2.1.21 | HFBJIN_03925 or HFBJIN_19285 or HFBJIN_19315 or HFBJIN_19500 or HFBJIN_20345 or HFBJIN_20565 or HFBJIN_23005 or HFBJIN_23210 or HFBJIN_23570 or HFBJIN_23730 or HFBJIN_24620 or HFBJIN_25475 | -
cellobiose glucohydrolase | H2O + CELB → 2 D-Glucose | cytosol | 3.2.1.21 | HFBJIN_03925 or HFBJIN_19285 or HFBJIN_19315 or HFBJIN_19500 or HFBJIN_20345 or HFBJIN_20565 or HFBJIN_23005 or HFBJIN_23210 or HFBJIN_23570 or HFBJIN_23730 or HFBJIN_24620 or HFBJIN_25475 | -
beta-glucosidase (methyl-alpha-D-glucoside) | H2O + alpha-Methyl-D-glucoside ⇌ D-Glucose + Methanol | cytosol | 3.2.1.21 | HFBJIN_03925 or HFBJIN_19285 or HFBJIN_19315 or HFBJIN_19500 or HFBJIN_20345 or HFBJIN_20565 or HFBJIN_23005 or HFBJIN_23210 or HFBJIN_23570 or HFBJIN_23730 or HFBJIN_24620 or HFBJIN_25475 | -
beta-glucosidase | H2O + beta-Methylglucoside ⇌ D-Glucose + Methanol | cytosol | 3.2.1.21 | HFBJIN_03925 or HFBJIN_19285 or HFBJIN_19315 or HFBJIN_19500 or HFBJIN_20345 or HFBJIN_20565 or HFBJIN_23005 or HFBJIN_23210 or HFBJIN_23570 or HFBJIN_23730 or HFBJIN_24620 or HFBJIN_25475 | -
beta-D-Glucosyl-2-coumarinate glucohydrolase | H2O + beta-D-Glucosyl-2-coumarinate → D-Glucose + 2-Coumarinate | cytosol | 3.2.1.21 | HFBJIN_03925 or HFBJIN_19285 or HFBJIN_19315 or HFBJIN_19500 or HFBJIN_20345 or HFBJIN_20565 or HFBJIN_23005 or HFBJIN_23210 or HFBJIN_23570 or HFBJIN_23730 or HFBJIN_24620 or HFBJIN_25475 | -
D-Glucoside glucohydrolase | H2O + D-Glucoside → D-Glucose + ROH | cytosol | 3.2.1.21 | HFBJIN_03925 or HFBJIN_19285 or HFBJIN_19315 or HFBJIN_19500 or HFBJIN_20345 or HFBJIN_20565 or HFBJIN_23005 or HFBJIN_23210 or HFBJIN_23570 or HFBJIN_23730 or HFBJIN_24620 or HFBJIN_25475 | -
Photinus-luciferin:oxygen 4-oxidoreductase(decarboxylating,ATP-hydrolysing) | O2 + ATP + Photinus luciferin → PPi + 2 H+ + CO2 + AMP + Oxidized Photinus luciferin + hn | cytosol | 1.13.12.7 | HFBJIN_10905 | -
Cyanoglycoside glucohydrolase | H2O + Cyanoglycoside → D-Glucose + Cyanohydrin | cytosol | 3.2.1.21 | HFBJIN_03925 or HFBJIN_19285 or HFBJIN_19315 or HFBJIN_19500 or HFBJIN_20345 or HFBJIN_20565 or HFBJIN_23005 or HFBJIN_23210 or HFBJIN_23570 or HFBJIN_23730 or HFBJIN_24620 or HFBJIN_25475 | -
cellobiose glucohydrolase | H2O + beta-Cellobiose → 2 beta-D-Glucose | cytosol | 3.2.1.21 | HFBJIN_03925 or HFBJIN_19285 or HFBJIN_19315 or HFBJIN_19500 or HFBJIN_20345 or HFBJIN_20565 or HFBJIN_23005 or HFBJIN_23210 or HFBJIN_23570 or HFBJIN_23730 or HFBJIN_24620 or HFBJIN_25475 | -
cellobiose glucohydrolase | H2O + alpha-Cellobiose → 2 ALPHA-D-GLUCOSE | cytosol | 3.2.1.21 | HFBJIN_03925 or HFBJIN_19285 or HFBJIN_19315 or HFBJIN_19500 or HFBJIN_20345 or HFBJIN_20565 or HFBJIN_23005 or HFBJIN_23210 or HFBJIN_23570 or HFBJIN_23730 or HFBJIN_24620 or HFBJIN_25475 | -
Cyanoglycoside glucohydrolase | H2O + Cyanoglycoside → beta-D-Glucose + Cyanohydrin | cytosol | 3.2.1.21 | HFBJIN_03925 or HFBJIN_19285 or HFBJIN_19315 or HFBJIN_19500 or HFBJIN_20345 or HFBJIN_20565 or HFBJIN_23005 or HFBJIN_23210 or HFBJIN_23570 or HFBJIN_23730 or HFBJIN_24620 or HFBJIN_25475 | -
Cyanoglycoside glucohydrolase | H2O + Cyanoglycoside → Cyanohydrin + ALPHA-D-GLUCOSE | cytosol | 3.2.1.21 | HFBJIN_03925 or HFBJIN_19285 or HFBJIN_19315 or HFBJIN_19500 or HFBJIN_20345 or HFBJIN_20565 or HFBJIN_23005 or HFBJIN_23210 or HFBJIN_23570 or HFBJIN_23730 or HFBJIN_24620 or HFBJIN_25475 | -
beta-D-Glucosyl-2-coumarinate glucohydrolase | H2O + beta-D-Glucosyl-2-coumarinate → beta-D-Glucose + 2-Coumarinate | cytosol | 3.2.1.21 | HFBJIN_03925 or HFBJIN_19285 or HFBJIN_19315 or HFBJIN_19500 or HFBJIN_20345 or HFBJIN_20565 or HFBJIN_23005 or HFBJIN_23210 or HFBJIN_23570 or HFBJIN_23730 or HFBJIN_24620 or HFBJIN_25475 | -
beta-D-Glucosyl-2-coumarinate glucohydrolase | H2O + beta-D-Glucosyl-2-coumarinate → 2-Coumarinate + ALPHA-D-GLUCOSE | cytosol | 3.2.1.21 | HFBJIN_03925 or HFBJIN_19285 or HFBJIN_19315 or HFBJIN_19500 or HFBJIN_20345 or HFBJIN_20565 or HFBJIN_23005 or HFBJIN_23210 or HFBJIN_23570 or HFBJIN_23730 or HFBJIN_24620 or HFBJIN_25475 | -
1,4-beta-D-Glucan glucohydrolase | H2O + Cellulose → beta-D-Glucose | cytosol | 3.2.1.21 | HFBJIN_03925 or HFBJIN_19285 or HFBJIN_19315 or HFBJIN_19500 or HFBJIN_20345 or HFBJIN_20565 or HFBJIN_23005 or HFBJIN_23210 or HFBJIN_23570 or HFBJIN_23730 or HFBJIN_24620 or HFBJIN_25475 | -
Extracellular cellulose degradation | 499 H2O + Cellulose-e0 → 500 D-Glucose | extracellular space | 3.2.1.21 | HFBJIN_03925 or HFBJIN_19285 or HFBJIN_19315 or HFBJIN_19500 or HFBJIN_20345 or HFBJIN_20565 or HFBJIN_23005 or HFBJIN_23210 or HFBJIN_23570 or HFBJIN_23730 or HFBJIN_24620 or HFBJIN_25475 | -

Genes: HFBJIN_03925, HFBJIN_19285, HFBJIN_19315, HFBJIN_19500, HFBJIN_20345, HFBJIN_20565, HFBJIN_23005, HFBJIN_23210, HFBJIN_23570, HFBJIN_23730, HFBJIN_24620, HFBJIN_25475, HFBJIN_10905

Subsystem: firefly bioluminescence